One subsystem of AGORA2 Escherichia coli KTE5, a genome-scale metabolic model of Escherichia coli KTE5, version 2.01: 204 reactions and 77 genes (part 1 of 2).

1. 2-Acyl-1-(1-alkenyl)-sn-glycero-3-phosphate hydrolase
   2-Acyl-1-(1-Alkenyl)-Sn-Glycero-3-Phosphate + H2O <-> 1-Alkenyl-2-acylglycerol + 2 H+ + phosphate  (cytosol)
   Genes: WP_001298457.1

2. CDPcholine:1-alkenyl-2-acylglycerol cholinephosphotransferase
   1-Alkenyl-2-acylglycerol + CDPcholine <-> Choline plasmalogen + CMP + H+  (cytosol)
   Genes: WP_001333061.1

3. Acetyl-CoA:1-alkyl-sn-glycero-3-phosphate 2-O-acetyltransferase
   1-alkyl-sn-glycerol 3-phosphate(1-) + Acetyl-CoA + H+ <-> 2-Acetyl-1-alkyl-sn-glycero-3-phosphate + CoA  (cytosol)
   Genes: WP_000989442.1 or WCE_RS16370

4. 14-methyl-hexa-decanoyl-ACP[acyl-carrier-protein] transferase, EC 2.3.1.180
   14-methyl-hexa-decanoyl-ACP + CoA <-> acyl carrier protein + fa12coa,Anteiso-C17:0 CoA Anteisoheptadecanoyl-CoA  (cytosol)
   Genes: WCE_RS20540

5. 2-methylbutanoyl-CoA[acyl-carrier-protein] transferase, EC 2.3.1.180
   2-methylbutanoyl-CoA(4-) + acyl carrier protein <-> 2-methylbutanoyl-ACP,2-methylbutyryl-ACP + CoA  (cytosol)
   Genes: WCE_RS20540

6. 12-methyl-tetra-decanoyl-ACP[acyl-carrier-protein] transferase, EC 2.3.1.180
   12-methyl-tetra-decanoyl-ACP + CoA <-> acyl carrier protein + fa4coa,Anteiso-C15:0 CoA Anteisopentadecanoyl-CoA  (cytosol)
   Genes: WCE_RS20540

7. 2-methylpropionyl-CoA[acyl-carrier-protein] transferase, EC 2.3.1.180
   acyl carrier protein + isobutyryl-CoA(4-) <-> 2-methylpropionyl-ACP,isobutyryl-ACP + CoA  (cytosol)
   Genes: WCE_RS20540

8. 14-methyl-pentadecanoyl-ACP[acyl-carrier-protein] transferase, EC 2.3.1.180
   14-methyl-pentadecanoyl-ACP + CoA <-> acyl carrier protein + fa6coa,Iso-C16:0 CoA Isohexadecanoyl-CoA  (cytosol)
   Genes: WCE_RS20540

9. 15-methyl-hexa-decanoyl-ACP[acyl-carrier-protein] transferase, EC 2.3.1.180
   15-methyl-hexa-decanoyl-ACP + CoA <-> acyl carrier protein + fa11coa, Iso-C17:0 CoA Isoheptadecanoyl-CoA  (cytosol)
   Genes: WCE_RS20540

10. 13-methyl-tetra-decanoyl-ACP[acyl-carrier-protein] transferase, EC 2.3.1.180
   13-methyl-tetra-decanoyl-ACP + CoA <-> acyl carrier protein + fa3coa,Iso-C15:0 CoA Isopentadecanoyl-CoA  (cytosol)
   Genes: WCE_RS20540

11. 12-methyl-tridecanoyl-ACP[acyl-carrier-protein] transferase, EC 2.3.1.180
   12-methyl-tridecanoyl-ACP + CoA <-> acyl carrier protein + fa1coa,Iso-C14:0 CoA Isotetradecanoyl-CoA  (cytosol)
   Genes: WCE_RS20540

12. 3-methylbutanoyl-CoA[acyl-carrier-protein] transferase, EC 2.3.1.180
   acyl carrier protein + Isovaleryl-CoA <-> 3-methylbutanoyl-ACP,isovaleryl-ACP + CoA  (cytosol)
   Genes: WCE_RS20540

13. hexadecanoyl-ACP[acyl-carrier-protein] transferase, EC 2.3.1.180
   CoA + Palmitoyl-ACP (n-C16:0ACP) <-> acyl carrier protein + Palmitoyl-CoA (n-C16:0CoA)  (cytosol)
   Genes: WCE_RS20540

14. stearyl-ACP[acyl-carrier-protein] transferase, EC 2.3.1.180
   CoA + Octadecanoyl-ACP (n-C18:0ACP) <-> acyl carrier protein + Stearoyl-CoA (n-C18:0CoA)  (cytosol)
   Genes: WCE_RS20540

15. tetradecanoyl-ACP[acyl-carrier-protein] transferase, EC 2.3.1.180
   CoA + Myristoyl-ACP (n-C14:0ACP) <-> acyl carrier protein + Tetradecanoyl-CoA (n-C14:0CoA)  (cytosol)
   Genes: WCE_RS20540

16. myristoyl-1-acylglycerol-3-phosphate O-acyltransferase, EC 2.3.1.51
   1-tetradecanoyl-sn-glycerol 3-phosphate + Tetradecanoyl-CoA (n-C14:0CoA) -> CoA + 1,2-ditetradecanoyl-sn-glycerol 3-phosphate  (cytosol)
   Genes: WCE_RS08695 or WP_000965712.1

17. CDP-diacylglycerol synthetase (n-C14:0), EC 2.7.7.41
   CTP + H+ + 1,2-ditetradecanoyl-sn-glycerol 3-phosphate -> CDP-1,2-ditetradecanoylglycerol + Diphosphate  (cytosol)
   Genes: WCE_RS00155 or WCE_RS17760 or WP_000922441.1

18. CDP-Diacylglycerol pyrophostatase (n-C14:0), EC 3.6.1.26
   CDP-1,2-ditetradecanoylglycerol + H2O -> CMP + 2 H+ + 1,2-ditetradecanoyl-sn-glycerol 3-phosphate  (cytosol)
   Genes: WP_000709001.1 or WCE_RS04210

19. Phosphatidylglycerol synthase (n-C14:0), EC 2.7.8.5
   CDP-1,2-ditetradecanoylglycerol + Glycerol 3-phosphate -> CMP + H+ + Phosphatidylglycerophosphate (ditetradecanoyl, n-C14:0)  (cytosol)
   Genes: WCE_RS17765 or WP_001160187.1 or WCE_RS15600

20. phosphatidylglycerol phosphate phosphatase (n-C14:0), EC 3.1.3.27
   H2O + Phosphatidylglycerophosphate (ditetradecanoyl, n-C14:0) -> Phosphatidylglycerol (ditetradecanoyl, n-C14:0) + phosphate  (cytosol)
   Genes: (WP_000154049.1 or WCE_RS23755) or (WCE_RS18155 or WP_001256553.1)

21. myristoyl-cardiolipin synthase, EC 2.7.8.-
   2 Phosphatidylglycerol (ditetradecanoyl, n-C14:0) <-> cardiolipin (tetratetradecanoyl, n-C14:0) + Glycerol  (cytosol)
   Genes: WCE_RS19600 or WCE_RS21915

22. palmitoyl-cardiolipin synthase, EC 2.7.8.-
   2 Phosphatidylglycerol (dihexadecanoyl, n-C16:0) <-> cardiolipin (tetrahexadecanoyl, n-C16:0) + Glycerol  (cytosol)
   Genes: WCE_RS19600 or WCE_RS21915

23. stearoyl-cardiolipin synthase, EC 2.7.8.-
   2 Phosphatidylglycerol (dioctadecanoyl, n-C18:0) <-> cardiolipin (tetraoctadecanoyl, n-C18:0) + Glycerol  (cytosol)
   Genes: WCE_RS21915 or WCE_RS19600

24. anteisopentadecanoyl-cardiolipin synthase, EC 2.7.8.-
   2 Phosphatidylglycerol (12-methyl-tetradecanoyl, anteiso-C15) <-> cardiolipin (12-methyl-tetradecanoyl, anteiso-C15) + Glycerol  (cytosol)
   Genes: WCE_RS21915 or WCE_RS19600

25. anteisoheptadecanoyl-cardiolipin synthase, EC 2.7.8.-
   2 Phosphatidylglycerol (14-methyl-hexadecanoyl, anteiso-C17) <-> cardiolipin (14-methyl-hexadecanoyl, anteiso-C17) + Glycerol  (cytosol)
   Genes: WCE_RS21915 or WCE_RS19600

26. isotetradecanoyl-cardiolipin synthase, EC 2.7.8.-
   2 Phosphatidylglycerol (12-methyltridecanoyl, iso-C14) <-> cardiolipin (12-methyl-tridecanoyl, iso-C14) + Glycerol  (cytosol)
   Genes: WCE_RS19600 or WCE_RS21915

27. isopentadecanoyl-cardiolipin synthase, EC 2.7.8.-
   2 Phosphatidylglycerol (13-methyltetradecanoyl, iso-C15) <-> cardiolipin (13-methyl-tetradecanoyl, iso-C15) + Glycerol  (cytosol)
   Genes: WCE_RS19600 or WCE_RS21915

28. isohexadecanoyl-cardiolipin synthase, EC 2.7.8.-
   2 Phosphatidylglycerol (14-methylpentadecanoyl, iso-C16) <-> cardiolipin (14-methyl-pentadecanoyl, iso-C16) + Glycerol  (cytosol)
   Genes: WCE_RS19600 or WCE_RS21915

29. isoheptadecanoyl-cardiolipin synthase, EC 2.7.8.-
   2 Phosphatidylglycerol (15-methyl-hexadecanoyl, iso-C17) <-> cardiolipin (15-methyl-hexadecanoyl, iso-C17) + Glycerol  (cytosol)
   Genes: WCE_RS19600 or WCE_RS21915

30. Glycerol dehydrogenase, EC 1.1.1.6
   Glycerol + NAD+ -> glycerone + H+ + NADH  (cytosol)
   Genes: (WP_000374010.1 or WCE_RS04050 or WCE_RS22740) or (WCE_RS22740 or WCE_RS04050 or WP_000374010.1)

31. Glycerol Kinase, EC 2.7.1.30
   ATP + Glycerol -> ADP + Glycerol 3-phosphate + H+  (cytosol)
   Genes: WCE_RS04170 or WP_000136788.1

32. glycerol-3-phosphate acyltransferase (C12:0), EC 2.3.1.15
   Dodecanoyl-ACP (n-C12:0ACP) + Glycerol 3-phosphate -> 1-acyl-sn-glycerol 3-phosphate(2-) + acyl carrier protein  (cytosol)
   Genes: (WP_001272796.1 or WCE_RS03540) or (WCE_RS20550 and WCE_RS08455)

33. 1-tetradecanoyl-sn-glycerol 3-phosphate O-acyltransferase (n-C12:0), EC 2.3.1.51
   1-acyl-sn-glycerol 3-phosphate(2-) + Dodecanoyl-ACP (n-C12:0ACP) -> acyl carrier protein + 1,2-didodecanoyl-sn-glycerol 3-phosphate  (cytosol)
   Genes: WP_000965712.1 or WCE_RS08695

34. CDP-diacylglycerol synthetase (n-C12:0), EC 2.7.7.41
   CTP + H+ + 1,2-didodecanoyl-sn-glycerol 3-phosphate -> CDP-1,2-didodecanoylglycerol + Diphosphate  (cytosol)
   Genes: WP_000922441.1 or WCE_RS17760 or WCE_RS00155

35. CDP-Diacylglycerol pyrophostatase (n-C12:0), EC 3.6.1.26
   CDP-1,2-didodecanoylglycerol + H2O -> CMP + 2 H+ + 1,2-didodecanoyl-sn-glycerol 3-phosphate  (cytosol)
   Genes: WP_000709001.1 or WCE_RS04210

36. Phosphatidylglycerol synthase (n-C12:0), EC 2.7.8.5
   CDP-1,2-didodecanoylglycerol + Glycerol 3-phosphate -> CMP + H+ + Phosphatidylglycerophosphate (didodecanoyl, n-C12:0)  (cytosol)
   Genes: WP_001160187.1 or WCE_RS15600 or WCE_RS17765

37. phosphatidylglycerol phosphate phosphatase (n-C14:0), EC 3.1.3.27
   H2O + Phosphatidylglycerophosphate (didodecanoyl, n-C12:0) -> Phosphatidylglycerol (didodecanoyl, n-C12:0) + phosphate  (cytosol)
   Genes: (WCE_RS23755 or WP_000154049.1) or (WCE_RS18155 or WP_001256553.1)

38. Phosphatidylserine syntase (n-C12:0), EC 2.7.8.8
   CDP-1,2-didodecanoylglycerol + L-serine -> CMP + H+ + phosphatidylserine (didodecanoyl, n-C12:0)  (cytosol)
   Genes: WCE_RS11620

39. Phosphatidylserine decarboxylase (n-C12:0), EC 4.1.1.65
   H+ + phosphatidylserine (didodecanoyl, n-C12:0) -> CO2 + phosphatidylethanolamine (didodecanoyl, n-C12:0)  (cytosol)
   Genes: WCE_RS02510

40. Lysophospholipase L1 (2-acylglycerophosphotidate, n-C12:0), EC 3.1.1.5
   1-acyl-sn-glycerol 3-phosphate(2-) + H2O -> laurate + Glycerol 3-phosphate + H+  (cytosol)
   Genes: WP_000487668.1 or WCE_RS04735

41. glycerol-3-phosphate acyltransferase (C14:0), EC 2.3.1.15
   Glycerol 3-phosphate + Myristoyl-ACP (n-C14:0ACP) -> 1-tetradecanoyl-sn-glycerol 3-phosphate + acyl carrier protein  (cytosol)
   Genes: (WP_001272796.1 or WCE_RS03540) or (WCE_RS20550 and WCE_RS08455)

42. 1-tetradecanoyl-sn-glycerol 3-phosphate O-acyltransferase (n-C14:0), EC 2.3.1.51
   1-tetradecanoyl-sn-glycerol 3-phosphate + Myristoyl-ACP (n-C14:0ACP) -> acyl carrier protein + 1,2-ditetradecanoyl-sn-glycerol 3-phosphate  (cytosol)
   Genes: WCE_RS08695 or WP_000965712.1

43. Lysophospholipase L1 (2-acylglycerophosphotidate, n-C14:0), EC 3.1.1.5
   1-tetradecanoyl-sn-glycerol 3-phosphate + H2O -> Glycerol 3-phosphate + H+ + tetradecanoate (n-C14:0)  (cytosol)
   Genes: WP_000487668.1 or WCE_RS04735

44. glycerol-3-phosphate acyltransferase (C14:1), EC 2.3.1.15
   Glycerol 3-phosphate + cis-tetradec-7-enoyl-[acyl-carrier protein] (n-C14:1) -> 1-tetradec-7-enoyl-sn-glycerol 3-phosphate + acyl carrier protein  (cytosol)
   Genes: (WP_001272796.1 or WCE_RS03540) or (WCE_RS20550 and WCE_RS08455)

45. 1-tetradec-7-enoyl-sn-glycerol 3-phosphate O-acyltransferase (n-C14:1), EC 2.3.1.51
   1-tetradec-7-enoyl-sn-glycerol 3-phosphate + cis-tetradec-7-enoyl-[acyl-carrier protein] (n-C14:1) -> acyl carrier protein + 1,2-ditetradec-7-enoyl-sn-glycerol 3-phosphate  (cytosol)
   Genes: WP_000965712.1 or WCE_RS08695

46. CDP-diacylglycerol synthetase (n-C14:1), EC 2.7.7.41
   CTP + H+ + 1,2-ditetradec-7-enoyl-sn-glycerol 3-phosphate -> CDP-1,2-ditetradec-7-enoylglycerol + Diphosphate  (cytosol)
   Genes: WP_000922441.1 or WCE_RS00155 or WCE_RS17760

47. CDP-Diacylglycerol pyrophostatase (n-C14:1), EC 3.6.1.26
   CDP-1,2-ditetradec-7-enoylglycerol + H2O -> CMP + 2 H+ + 1,2-ditetradec-7-enoyl-sn-glycerol 3-phosphate  (cytosol)
   Genes: WP_000709001.1 or WCE_RS04210

48. Phosphatidylglycerol synthase (n-C14:1), EC 2.7.8.5
   CDP-1,2-ditetradec-7-enoylglycerol + Glycerol 3-phosphate -> CMP + H+ + Phosphatidylglycerophosphate (ditetradec-7-enoyl, n-C14:1)  (cytosol)
   Genes: WP_001160187.1 or WCE_RS15600 or WCE_RS17765

49. phosphatidylglycerol phosphate phosphatase (n-C14:1), EC 3.1.3.27
   H2O + Phosphatidylglycerophosphate (ditetradec-7-enoyl, n-C14:1) -> Phosphatidylglycerol (ditetradec-7-enoyl, n-C14:1) + phosphate  (cytosol)
   Genes: (WCE_RS23755 or WP_000154049.1) or (WP_001256553.1 or WCE_RS18155)

50. Phosphatidylserine syntase (n-C14:1), EC 2.7.8.8
   CDP-1,2-ditetradec-7-enoylglycerol + L-serine -> CMP + H+ + phosphatidylserine (ditetradec-7-enoyl, n-C14:1)  (cytosol)
   Genes: WCE_RS11620

51. Phosphatidylserine decarboxylase (n-C14:1), EC 4.1.1.65
   H+ + phosphatidylserine (ditetradec-7-enoyl, n-C14:1) -> CO2 + phosphatidylethanolamine (ditetradec-7-enoyl, n-C14:1)  (cytosol)
   Genes: WCE_RS02510

52. Lysophospholipase L1 (2-acylglycerophosphotidate, n-C14:1), EC 3.1.1.5
   1-tetradec-7-enoyl-sn-glycerol 3-phosphate + H2O -> Glycerol 3-phosphate + H+ + tetradecenoate (n-C14:1)  (cytosol)
   Genes: WP_000487668.1 or WCE_RS04735

53. glycerol-3-phosphate acyltransferase (C16:0), EC 2.3.1.15
   Glycerol 3-phosphate + Palmitoyl-ACP (n-C16:0ACP) -> 1-hexadecanoyl-sn-glycerol 3-phosphate + acyl carrier protein  (cytosol)
   Genes: (WCE_RS03540 or WP_001272796.1) or (WCE_RS20550 and WCE_RS08455)

54. palmitoyl-1-acylglycerol-3-phosphate O-acyltransferase, EC 2.3.1.51
   1-hexadecanoyl-sn-glycerol 3-phosphate + Palmitoyl-CoA (n-C16:0CoA) -> CoA + 1,2-dihexadecanoyl-sn-glycerol 3-phosphate  (cytosol)
   Genes: WP_000965712.1 or WCE_RS08695

55. CDP-diacylglycerol synthetase (n-C16:0), EC 2.7.7.41
   CTP + H+ + 1,2-dihexadecanoyl-sn-glycerol 3-phosphate -> CDP-1,2-dihexadecanoylglycerol + Diphosphate  (cytosol)
   Genes: WP_000922441.1 or WCE_RS00155 or WCE_RS17760

56. CDP-Diacylglycerol pyrophostatase (n-C16:0), EC 3.6.1.26
   CDP-1,2-dihexadecanoylglycerol + H2O -> CMP + 2 H+ + 1,2-dihexadecanoyl-sn-glycerol 3-phosphate  (cytosol)
   Genes: WCE_RS04210 or WP_000709001.1

57. Phosphatidylglycerol synthase (n-C16:0), EC 2.7.8.5
   CDP-1,2-dihexadecanoylglycerol + Glycerol 3-phosphate -> CMP + H+ + Phosphatidylglycerophosphate (dihexadecanoyl, n-C16:0)  (cytosol)
   Genes: WCE_RS15600 or WP_001160187.1 or WCE_RS17765

58. phosphatidylglycerol phosphate phosphatase (n-C16:0), EC 3.1.3.27
   H2O + Phosphatidylglycerophosphate (dihexadecanoyl, n-C16:0) -> Phosphatidylglycerol (dihexadecanoyl, n-C16:0) + phosphate  (cytosol)
   Genes: (WP_000154049.1 or WCE_RS23755) or (WCE_RS18155 or WP_001256553.1)

59. Phosphatidylserine syntase (n-C16:0), EC 2.7.8.8
   CDP-1,2-dihexadecanoylglycerol + L-serine -> CMP + H+ + phosphatidylserine (dihexadecanoyl, n-C16:0)  (cytosol)
   Genes: WCE_RS11620

60. Phosphatidylserine decarboxylase (n-C16:0), EC 4.1.1.65
   H+ + phosphatidylserine (dihexadecanoyl, n-C16:0) -> CO2 + phosphatidylethanolamine (dihexadecanoyl, n-C16:0)  (cytosol)
   Genes: WCE_RS02510

61. 1-hexadecanoyl-sn-glycerol 3-phosphate O-acyltransferase (n-C16:0), EC 2.3.1.51
   1-hexadecanoyl-sn-glycerol 3-phosphate + Palmitoyl-ACP (n-C16:0ACP) -> acyl carrier protein + 1,2-dihexadecanoyl-sn-glycerol 3-phosphate  (cytosol)
   Genes: WCE_RS08695 or WP_000965712.1

62. Lysophospholipase L1 (2-acylglycerophosphotidate, n-C16:0), EC 3.1.1.5
   1-hexadecanoyl-sn-glycerol 3-phosphate + H2O -> Glycerol 3-phosphate + H+ + Hexadecanoate (n-C16:0)  (cytosol)
   Genes: WCE_RS04735 or WP_000487668.1

63. glycerol-3-phosphate acyltransferase (C16:1), EC 2.3.1.15
   Glycerol 3-phosphate + cis-hexadec-9-enoyl-[acyl-carrier protein] (n-C16:1) -> 1-hexadec-9-enoyl-sn-glycerol 3-phosphate + acyl carrier protein  (cytosol)
   Genes: (WCE_RS03540 or WP_001272796.1) or (WCE_RS20550 and WCE_RS08455)

64. 1-hexadec-7-enoyl-sn-glycerol 3-phosphate O-acyltransferase (n-C16:1), EC 2.3.1.51
   1-hexadec-9-enoyl-sn-glycerol 3-phosphate + cis-hexadec-9-enoyl-[acyl-carrier protein] (n-C16:1) -> acyl carrier protein + 1,2-dihexadec-9-enoyl-sn-glycerol 3-phosphate  (cytosol)
   Genes: WCE_RS08695 or WP_000965712.1

65. CDP-diacylglycerol synthetase (n-C16:1), EC 2.7.7.41
   CTP + H+ + 1,2-dihexadec-9-enoyl-sn-glycerol 3-phosphate -> CDP-1,2-dihexadec-9-enoylglycerol + Diphosphate  (cytosol)
   Genes: WCE_RS17760 or WCE_RS00155 or WP_000922441.1

66. CDP-Diacylglycerol pyrophostatase (n-C16:1), EC 3.6.1.26
   CDP-1,2-dihexadec-9-enoylglycerol + H2O -> CMP + 2 H+ + 1,2-dihexadec-9-enoyl-sn-glycerol 3-phosphate  (cytosol)
   Genes: WP_000709001.1 or WCE_RS04210

67. Phosphatidylglycerol synthase (n-C16:1), EC 2.7.8.5
   CDP-1,2-dihexadec-9-enoylglycerol + Glycerol 3-phosphate -> CMP + H+ + Phosphatidylglycerophosphate (dihexadec-9-enoyl, n-C16:1)  (cytosol)
   Genes: WP_001160187.1 or WCE_RS15600 or WCE_RS17765

68. phosphatidylglycerol phosphate phosphatase (n-C16:1), EC 3.1.3.27
   H2O + Phosphatidylglycerophosphate (dihexadec-9-enoyl, n-C16:1) -> Phosphatidylglycerol (dihexadec-9-enoyl, n-C16:1) + phosphate  (cytosol)
   Genes: (WP_000154049.1 or WCE_RS23755) or (WCE_RS18155 or WP_001256553.1)

69. Phosphatidylserine syntase (n-C16:1), EC 2.7.8.8
   CDP-1,2-dihexadec-9-enoylglycerol + L-serine -> CMP + H+ + phosphatidylserine (dihexadec-9-enoyl, n-C16:1)  (cytosol)
   Genes: WCE_RS11620

70. Phosphatidylserine decarboxylase (n-C16:1), EC 4.1.1.65
   H+ + phosphatidylserine (dihexadec-9-enoyl, n-C16:1) -> CO2 + phosphatidylethanolamine (dihexadec-9enoyl, n-C16:1)  (cytosol)
   Genes: WCE_RS02510

71. Lysophospholipase L1 (2-acylglycerophosphotidate, n-C16:1), EC 3.1.1.5
   1-hexadec-9-enoyl-sn-glycerol 3-phosphate + H2O -> Glycerol 3-phosphate + H+ + Hexadecenoate (n-C16:1)  (cytosol)
   Genes: WP_000487668.1 or WCE_RS04735

72. glycerol-3-phosphate acyltransferase (C18:0), EC 2.3.1.15
   Glycerol 3-phosphate + Octadecanoyl-ACP (n-C18:0ACP) -> 1-octadecanoyl-sn-glycerol 3-phosphate + acyl carrier protein  (cytosol)
   Genes: (WP_001272796.1 or WCE_RS03540) or (WCE_RS20550 and WCE_RS08455)

73. stearoyl-1-acylglycerol-3-phosphate O-acyltransferase, EC 2.3.1.51
   1-octadecanoyl-sn-glycerol 3-phosphate + Stearoyl-CoA (n-C18:0CoA) -> CoA + 1,2-dioctadecanoyl-sn-glycerol 3-phosphate  (cytosol)
   Genes: WP_000965712.1 or WCE_RS08695

74. CDP-diacylglycerol synthetase (n-C18:0), EC 2.7.7.41
   CTP + H+ + 1,2-dioctadecanoyl-sn-glycerol 3-phosphate -> CDP-1,2-dioctadecanoylglycerol + Diphosphate  (cytosol)
   Genes: WP_000922441.1 or WCE_RS17760 or WCE_RS00155

75. CDP-Diacylglycerol pyrophostatase (n-C18:0), EC 3.6.1.26
   CDP-1,2-dioctadecanoylglycerol + H2O -> CMP + 2 H+ + 1,2-dioctadecanoyl-sn-glycerol 3-phosphate  (cytosol)
   Genes: WCE_RS04210 or WP_000709001.1

76. Phosphatidylglycerol synthase (n-C18:0), EC 2.7.8.5
   CDP-1,2-dioctadecanoylglycerol + Glycerol 3-phosphate -> CMP + H+ + Phosphatidylglycerophosphate (dioctadecanoyl, n-C18:0)  (cytosol)
   Genes: WCE_RS15600 or WP_001160187.1 or WCE_RS17765

77. phosphatidylglycerol phosphate phosphatase (n-C18:0), EC 3.1.3.27
   H2O + Phosphatidylglycerophosphate (dioctadecanoyl, n-C18:0) -> Phosphatidylglycerol (dioctadecanoyl, n-C18:0) + phosphate  (cytosol)
   Genes: (WCE_RS23755 or WP_000154049.1) or (WP_001256553.1 or WCE_RS18155)

78. Phosphatidylserine syntase (n-C18:0), EC 2.7.8.8
   CDP-1,2-dioctadecanoylglycerol + L-serine -> CMP + H+ + phosphatidylserine (dioctadecanoyl, n-C18:0)  (cytosol)
   Genes: WCE_RS11620

79. Phosphatidylserine decarboxylase (n-C18:0), EC 4.1.1.65
   H+ + phosphatidylserine (dioctadecanoyl, n-C18:0) -> CO2 + phosphatidylethanolamine (dioctadecanoyl, n-C18:0)  (cytosol)
   Genes: WCE_RS02510

80. 1-octadecanoyl-sn-glycerol 3-phosphate O-acyltransferase (n-C18:0), EC 2.3.1.51
   1-octadecanoyl-sn-glycerol 3-phosphate + Octadecanoyl-ACP (n-C18:0ACP) -> acyl carrier protein + 1,2-dioctadecanoyl-sn-glycerol 3-phosphate  (cytosol)
   Genes: WCE_RS08695 or WP_000965712.1

81. Lysophospholipase L1 (2-acylglycerophosphotidate, n-C18:0), EC 3.1.1.5
   1-octadecanoyl-sn-glycerol 3-phosphate + H2O -> Glycerol 3-phosphate + H+ + octadecanoate (n-C18:0)  (cytosol)
   Genes: WP_000487668.1 or WCE_RS04735

82. glycerol-3-phosphate acyltransferase (C18:1), EC 2.3.1.15
   Glycerol 3-phosphate + cis-octadec-11-enoyl-[acyl-carrier protein] (n-C18:1) -> 1-octadec-11-enoyl-sn-glycerol 3-phosphate + acyl carrier protein  (cytosol)
   Genes: (WP_001272796.1 or WCE_RS03540) or (WCE_RS08455 and WCE_RS20550)

83. 1-octadec-7-enoyl-sn-glycerol 3-phosphate O-acyltransferase (n-C18:1), EC 2.3.1.51
   1-octadec-11-enoyl-sn-glycerol 3-phosphate + cis-octadec-11-enoyl-[acyl-carrier protein] (n-C18:1) -> acyl carrier protein + 1,2-dioctadec-11-enoyl-sn-glycerol 3-phosphate  (cytosol)
   Genes: WCE_RS08695 or WP_000965712.1

84. CDP-diacylglycerol synthetase (n-C18:1), EC 2.7.7.41
   CTP + H+ + 1,2-dioctadec-11-enoyl-sn-glycerol 3-phosphate -> CDP-1,2-dioctadec-11-enoylglycerol + Diphosphate  (cytosol)
   Genes: WCE_RS17760 or WCE_RS00155 or WP_000922441.1

85. CDP-Diacylglycerol pyrophostatase (n-C18:1), EC 3.6.1.26
   CDP-1,2-dioctadec-11-enoylglycerol + H2O -> CMP + 2 H+ + 1,2-dioctadec-11-enoyl-sn-glycerol 3-phosphate  (cytosol)
   Genes: WCE_RS04210 or WP_000709001.1

86. Phosphatidylglycerol synthase (n-C18:1), EC 2.7.8.5
   CDP-1,2-dioctadec-11-enoylglycerol + Glycerol 3-phosphate -> CMP + H+ + Phosphatidylglycerophosphate (dioctadec-11-enoyl, n-C18:1)  (cytosol)
   Genes: WP_001160187.1 or WCE_RS15600 or WCE_RS17765

87. phosphatidylglycerol phosphate phosphatase (n-C18:1), EC 3.1.3.27
   H2O + Phosphatidylglycerophosphate (dioctadec-11-enoyl, n-C18:1) -> Phosphatidylglycerol (dioctadec-11-enoyl, n-C18:1) + phosphate  (cytosol)
   Genes: (WP_000154049.1 or WCE_RS23755) or (WP_001256553.1 or WCE_RS18155)

88. Phosphatidylserine syntase (n-C18:1), EC 2.7.8.8
   CDP-1,2-dioctadec-11-enoylglycerol + L-serine -> CMP + H+ + phosphatidylserine (dioctadec-11-enoyl, n-C18:1)  (cytosol)
   Genes: WCE_RS11620

89. Phosphatidylserine decarboxylase (n-C18:1), EC 4.1.1.65
   H+ + phosphatidylserine (dioctadec-11-enoyl, n-C18:1) -> CO2 + phosphatidylethanolamine (dioctadec-11-enoyl, n-C18:1)  (cytosol)
   Genes: WCE_RS02510

90. Lysophospholipase L1 (2-acylglycerophosphotidate, n-C18:1), EC 3.1.1.5
   1-octadec-11-enoyl-sn-glycerol 3-phosphate + H2O -> Glycerol 3-phosphate + H+ + octadecenoate (n-C18:1)  (cytosol)
   Genes: WCE_RS04735 or WP_000487668.1

91. anteisopentadecanoyl-glycerol-3-phosphate O-acyltransferase, EC 2.3.1.15
   fa4coa,Anteiso-C15:0 CoA Anteisopentadecanoyl-CoA + Glycerol 3-phosphate + H+ -> 1-anteisopentadecanoyl-sn-glycerol 3-phosphate (12-methyl-tetradecanoyl, anteiso-C15) + CoA  (cytosol)
   Genes: (WP_001272796.1 or WCE_RS03540) or (WCE_RS08455 and WCE_RS20550)

92. anteisopentadecanoyl-1-acylglycerol-3-phosphate O-acyltransferase, EC 2.3.1.51
   1-anteisopentadecanoyl-sn-glycerol 3-phosphate (12-methyl-tetradecanoyl, anteiso-C15) + fa4coa,Anteiso-C15:0 CoA Anteisopentadecanoyl-CoA -> CoA + H+ + 1,2-dianteisopentadecanoyl-sn-glycerol 3-phosphate (12-methyl-tetradecanoyl, anteiso-C15)  (cytosol)
   Genes: WP_000965712.1 or WCE_RS08695

93. anteisopentadecanoyl-phosphatidate cytidylyltransferase, EC 2.7.7.41
   CTP + H+ + 1,2-dianteisopentadecanoyl-sn-glycerol 3-phosphate (12-methyl-tetradecanoyl, anteiso-C15) -> CDP-1,2-dianteisopentadecanoylglycerol (12-methyl-tetradecanoyl, anteiso-C15) + Diphosphate  (cytosol)
   Genes: WP_000922441.1 or WCE_RS00155 or WCE_RS17760

94. anteisopentadecanoyl-CDPdiacylglycerolsn-glycerol-3-phosphate 3-phosphatidyltransferase, EC 2.7.8.5
   CDP-1,2-dianteisopentadecanoylglycerol (12-methyl-tetradecanoyl, anteiso-C15) + Glycerol 3-phosphate -> CMP + H+ + Phosphatidylglycerophosphate (12-methyl-tetradecanoyl, anteiso-C15)  (cytosol)
   Genes: WP_001160187.1 or WCE_RS15600 or WCE_RS17765

95. anteisopentadecanoyl-Phosphatidylglycerophosphate phosphohydrolase, EC 3.1.3.27
   H2O + Phosphatidylglycerophosphate (12-methyl-tetradecanoyl, anteiso-C15) -> Phosphatidylglycerol (12-methyl-tetradecanoyl, anteiso-C15) + phosphate  (cytosol)
   Genes: (WCE_RS23755 or WP_000154049.1) or (WCE_RS18155 or WP_001256553.1)

96. anteisopentadecanoyl-CDPdiacylglycerol-serine O-phosphatidyltransferase, EC 2.7.8.8
   CDP-1,2-dianteisopentadecanoylglycerol (12-methyl-tetradecanoyl, anteiso-C15) + L-serine -> CMP + H+ + Phosphatidylserine (12-methyl-tetradecanoyl, anteiso-C15)  (cytosol)
   Genes: WCE_RS11620

97. anteisopentadecanoyl-phosphatidylserine decarboxylase, EC 4.1.1.65
   H+ + Phosphatidylserine (12-methyl-tetradecanoyl, anteiso-C15) -> CO2 + Phosphatidylethanolamine (12-methyl-tetradecanoyl, anteiso-C15)  (cytosol)
   Genes: WCE_RS02510

98. anteisoheptadecanoyl-glycerol-3-phosphate O-acyltransferase, EC 2.3.1.15
   fa12coa,Anteiso-C17:0 CoA Anteisoheptadecanoyl-CoA + Glycerol 3-phosphate -> 1-anteisoheptadecanoyl-sn-glycerol 3-phosphate (14-methyl-hexadecanoyl, anteiso-C17) + CoA  (cytosol)
   Genes: (WP_001272796.1 or WCE_RS03540) or (WCE_RS20550 and WCE_RS08455)

99. anteisoheptadecanoyl-1-acylglycerol-3-phosphate O-acyltransferase, EC 2.3.1.51
   1-anteisoheptadecanoyl-sn-glycerol 3-phosphate (14-methyl-hexadecanoyl, anteiso-C17) + fa12coa,Anteiso-C17:0 CoA Anteisoheptadecanoyl-CoA -> CoA + 1,2-dianteisoheptadecanoyl-sn-glycerol 3-phosphate (14-methyl-hexadecanoyl, anteiso-C17)  (cytosol)
   Genes: WCE_RS08695 or WP_000965712.1

100. anteisoheptadecanoyl-phosphatidate cytidylyltransferase, EC 2.7.7.41
   CTP + H+ + 1,2-dianteisoheptadecanoyl-sn-glycerol 3-phosphate (14-methyl-hexadecanoyl, anteiso-C17) -> CDP-1,2-dianteisoheptadecanoylglycerol (14-methyl-hexadecanoyl, anteiso-C17) + Diphosphate  (cytosol)
   Genes: WCE_RS00155 or WCE_RS17760 or WP_000922441.1

101. anteisoheptadecanoyl-CDPdiacylglycerolsn-glycerol-3-phosphate 3-phosphatidyltransferase, EC 2.7.8.5
   CDP-1,2-dianteisoheptadecanoylglycerol (14-methyl-hexadecanoyl, anteiso-C17) + Glycerol 3-phosphate -> CMP + H+ + Phosphatidylglycerophosphate (14-methyl-hexadecanoyl, anteiso-C17)  (cytosol)
   Genes: WCE_RS15600 or WP_001160187.1 or WCE_RS17765

102. anteisoheptadecanoyl-Phosphatidylglycerophosphate phosphohydrolase, EC 3.1.3.27
   H2O + Phosphatidylglycerophosphate (14-methyl-hexadecanoyl, anteiso-C17) -> Phosphatidylglycerol (14-methyl-hexadecanoyl, anteiso-C17) + phosphate  (cytosol)
   Genes: (WCE_RS23755 or WP_000154049.1) or (WCE_RS18155 or WP_001256553.1)

103. anteisoheptadecanoyl-CDPdiacylglycerol-serine O-phosphatidyltransferase, EC 2.7.8.8
   CDP-1,2-dianteisoheptadecanoylglycerol (14-methyl-hexadecanoyl, anteiso-C17) + L-serine -> CMP + H+ + Phosphatidylserine (14-methyl-hexadecanoyl, anteiso-C17)  (cytosol)
   Genes: WCE_RS11620

104. anteisoheptadecanoyl-phosphatidylserine decarboxylase, EC 4.1.1.65
   H+ + Phosphatidylserine (14-methyl-hexadecanoyl, anteiso-C17) -> CO2 + Phosphatidylethanolamine (14-methyl-hexadecanoyl, anteiso-C17)  (cytosol)
   Genes: WCE_RS02510

Subsystem: Glycerophospholipid metabolism